2702.269 (emmamglass/bacterialvaginosis_interactions): Valine, leucine and isoleucine biosynthesis
Organism: Gardnerella vaginalis
3 reactions and 3 genes.
The model file names no subsystems; reactions are grouped by the subsystem or pathway that their identifiers have in BiGG, VMH, KEGG or MetaCyc, so a group may be only a fragment of its pathway.
Identifiers like gvg:HMPREF0421_20798 are KEGG genes, often of other species, which seem to stand in for this genome's matching genes.

- L-Valine + Pyruvate <=> 3-Methyl-2-oxobutanoate + L-Alanine in the cytosol. Valine--Pyruvate Aminotransferase (EC 2.6.1.66), encoded by gvg:HMPREF0421_20798 or gvg:HMPREF0421_20226.
- Pyruvate + H+ + 2-Oxobutyrate <=> CO2 + 2-Aceto-2-hydroxybutanoate in the cytosol. Acetolactate Synthase (EC 2.2.1.6), encoded by gvg:HMPREF0421_20896.
- 2 Pyruvate + H+ => CO2 + (2S)-2-hydroxy-2-methyl-3-oxobutanoate in the cytosol. (S)-2-acetolactate pyruvate-lyase (carboxylating) (EC 2.2.1.6, 4.1.3.18), encoded by gvg:HMPREF0421_20896.

Genes: gvg:HMPREF0421_20798, gvg:HMPREF0421_20226, gvg:HMPREF0421_20896